One subsystem of AGORA2 Escherichia coli O26 H11 str 11368, a genome-scale metabolic model of Escherichia coli O26 H11 str 11368, version 2.01: 1148 reactions (part 2 of 6).

reaction | equation | compartment | EC | gene rule | PMID
Release of B12 by SIMPle Diffusion, periplasmatic | Adenosylcobalamin [cytosol] => Adenosylcobalamin [periplasm] | several | - | - | -
2-Oxoglutarate diffusion extracellular to periplasm | 2-Oxoglutarate [extracellular space] <=> 2-Oxoglutarate [periplasm] | several | - | - | -
2-oxoglutarate reversible transport via symport, periplasmatic | 2-Oxoglutarate [periplasm] + H+ [periplasm] <=> 2-Oxoglutarate [cytosol] + H+ [cytosol] | several | - | - | -
L-alanyl-L-aspartate diffusion extracellular to periplasm | L-alanyl-L-aspartate [extracellular space] <=> L-alanyl-L-aspartate [periplasm] | several | - | - | -
L-alanyl-L-aspartate transport via ABC system, periplasmatic | L-alanyl-L-aspartate [periplasm] + ATP [cytosol] + H2O [cytosol] => ADP [cytosol] + L-alanyl-L-aspartate [cytosol] + H+ [cytosol] + phosphate [cytosol] | several | - | - | -
L-alanyl-L-glutamine diffusion extracellular to periplasm | L-alanyl-L-glutamine [extracellular space] <=> L-alanyl-L-glutamine [periplasm] | several | - | - | -
L-alanyl-L-glutamine transport via ABC system, periplasmatic | L-alanyl-L-glutamine [periplasm] + ATP [cytosol] + H2O [cytosol] => ADP [cytosol] + L-alanyl-L-glutamine [cytosol] + H+ [cytosol] + phosphate [cytosol] | several | - | - | -
L-alanyl-L-glutamate diffusion extracellular to periplasm | L-alanyl-L-glutamate [extracellular space] <=> L-alanyl-L-glutamate [periplasm] | several | - | - | -
L-alanyl-L-glutamate transport via ABC system, periplasmatic | L-alanyl-L-glutamate [periplasm] + ATP [cytosol] + H2O [cytosol] => ADP [cytosol] + L-alanyl-L-glutamate [cytosol] + H+ [cytosol] + phosphate [cytosol] | several | - | - | -
L-alanylglycine diffusion extracellular to periplasm | L-alanylglycine [extracellular space] <=> L-alanylglycine [periplasm] | several | - | - | -
L-alanylglycine transport via ABC system, periplasmatic | L-alanylglycine [periplasm] + ATP [cytosol] + H2O [cytosol] => ADP [cytosol] + L-alanylglycine [cytosol] + H+ [cytosol] + phosphate [cytosol] | several | - | - | -
L-alanyl-L-histidine diffusion extracellular to periplasm | L-alanyl-L-histidine [extracellular space] <=> L-alanyl-L-histidine [periplasm] | several | - | - | -
L-alanyl-L-histidine transport via ABC system, periplasmatic | L-alanyl-L-histidine [periplasm] + ATP [cytosol] + H2O [cytosol] => ADP [cytosol] + L-alanyl-L-histidine [cytosol] + H+ [cytosol] + phosphate [cytosol] | several | - | - | -
L-alanyl-L-leucine diffusion extracellular to periplasm | L-alanyl-L-leucine [extracellular space] <=> L-alanyl-L-leucine [periplasm] | several | - | - | -
L-alanyl-L-leucine transport via ABC system, periplasmatic | L-alanyl-L-leucine [periplasm] + ATP [cytosol] + H2O [cytosol] => ADP [cytosol] + L-alanyl-L-leucine [cytosol] + H+ [cytosol] + phosphate [cytosol] | several | - | - | -
L-alanyl-L-threonine diffusion extracellular to periplasm | L-alanyl-L-threonine [extracellular space] <=> L-alanyl-L-threonine [periplasm] | several | - | - | -
L-alanyl-L-threonine transport via ABC system, periplasmatic | L-alanyl-L-threonine [periplasm] + ATP [cytosol] + H2O [cytosol] => ADP [cytosol] + L-alanyl-L-threonine [cytosol] + H+ [cytosol] + phosphate [cytosol] | several | - | - | -
D-alanine diffusion extracellular to periplasm | D-alanine [extracellular space] <=> D-alanine [periplasm] | several | - | - | -
D-Alanine Transport via Proton Symport, periplasmatic | D-alanine [periplasm] + H+ [periplasm] <=> D-alanine [cytosol] + H+ [cytosol] | several | - | - | -
L-alanine diffusion extracellular to periplasm | L-alanine [extracellular space] <=> L-alanine [periplasm] | several | - | - | -
Transport of Alanine via Pat4, periplasmatic | L-alanine [periplasm] <=> L-alanine [cytosol] | several | - | - | -
L-alanine transport in via proton symport, periplasmatic | L-alanine [periplasm] + H+ [periplasm] => L-alanine [cytosol] + H+ [cytosol] | several | - | - | -
Allantoin diffusion extracellular to periplasm | Allantoin [extracellular space] <=> Allantoin [periplasm] | several | - | - | -
Allatoin transport in via proton symport, periplasmatic | Allantoin [periplasm] + H+ [periplasm] <=> Allantoin [cytosol] + H+ [cytosol] | several | - | - | -
4-Hydroxyalprazolam Glucuronide diffusion extracellular to periplasm | 4-Hydroxyalprazolam Glucuronide [extracellular space] <=> 4-Hydroxyalprazolam Glucuronide [periplasm] | several | - | - | -
Glucuronate transport in via proton symport 4-Hydroxyalprazolam Glucuronide, periplasmatic | 4-Hydroxyalprazolam Glucuronide [periplasm] + H+ [periplasm] => 4-Hydroxyalprazolam Glucuronide [cytosol] + H+ [cytosol] | several | - | - | -
beta-glucuronidase reaction product export 4-Hydroxyalprazolam, periplasmatic | 4-Hydroxyalprazolam [cytosol] => 4-Hydroxyalprazolam [periplasm] | several | - | - | -
4-Hydroxyalprazolam diffusion extracellular to periplasm | 4-Hydroxyalprazolam [extracellular space] <=> 4-Hydroxyalprazolam [periplasm] | several | - | - | -
Alpha-Hydroxyalprazolam Glucuronide diffusion extracellular to periplasm | Alpha-Hydroxyalprazolam Glucuronide [extracellular space] <=> Alpha-Hydroxyalprazolam Glucuronide [periplasm] | several | - | - | -
Glucuronate transport in via proton symport Alpha-Hydroxyalprazolam Glucuronide, periplasmatic | Alpha-Hydroxyalprazolam Glucuronide [periplasm] + H+ [periplasm] => Alpha-Hydroxyalprazolam Glucuronide [cytosol] + H+ [cytosol] | several | - | - | -
beta-glucuronidase reaction product export Alpha-Hydroxyalprazolam, periplasmatic | Alpha-Hydroxyalprazolam [cytosol] => Alpha-Hydroxyalprazolam [periplasm] | several | - | - | -
Alpha-Hydroxyalprazolam diffusion extracellular to periplasm | Alpha-Hydroxyalprazolam [extracellular space] <=> Alpha-Hydroxyalprazolam [periplasm] | several | - | - | -
Desmethylalfentanil Glucuronide (AM14 Glucuronide) diffusion extracellular to periplasm | Desmethylalfentanil Glucuronide (AM14 Glucuronide) [extracellular space] <=> Desmethylalfentanil Glucuronide (AM14 Glucuronide) [periplasm] | several | - | - | -
Glucuronate transport in via proton symport Desmethylalfentanil Glucuronide (AM14 Glucuronide), periplasmatic | Desmethylalfentanil Glucuronide (AM14 Glucuronide) [periplasm] + H+ [periplasm] => Desmethylalfentanil Glucuronide (AM14 Glucuronide) [cytosol] + H+ [cytosol] | several | - | - | -
beta-glucuronidase reaction product export Desmethylalfentanil (AM14), periplasmatic | Desmethylalfentanil (AM14) [cytosol] => Desmethylalfentanil (AM14) [periplasm] | several | - | - | -
Desmethylalfentanil (AM14) diffusion extracellular to periplasm | Desmethylalfentanil (AM14) [extracellular space] <=> Desmethylalfentanil (AM14) [periplasm] | several | - | - | -
beta-glucuronidase reaction product export AM1c (cyclosporine), periplasmatic | AM1c (cyclosporine) [cytosol] => AM1c (cyclosporine) [periplasm] | several | - | - | -
AM1c (cyclosporine) diffusion extracellular to periplasm | AM1c (cyclosporine) [extracellular space] <=> AM1c (cyclosporine) [periplasm] | several | - | - | -
AM1c-glucuronide (cyclosporine) diffusion extracellular to periplasm | AM1c-glucuronide (cyclosporine) [extracellular space] <=> AM1c-glucuronide (cyclosporine) [periplasm] | several | - | - | -
Glucuronate transport in via proton symport AM1c-glucuronide (cyclosporine), periplasmatic | AM1c-glucuronide (cyclosporine) [periplasm] + H+ [periplasm] => AM1c-glucuronide (cyclosporine) [cytosol] + H+ [cytosol] | several | - | - | -
N-(4-Hydroxyphenyl)Propanamide Glucuronide (AM5 Glucuronide) diffusion extracellular to periplasm | N-(4-Hydroxyphenyl)Propanamide Glucuronide (AM5 Glucuronide) [extracellular space] <=> N-(4-Hydroxyphenyl)Propanamide Glucuronide (AM5 Glucuronide) [periplasm] | several | - | - | -
Glucuronate transport in via proton symport N-(4-Hydroxyphenyl)Propanamide Glucuronide (AM5 Glucuronide), periplasmatic | N-(4-Hydroxyphenyl)Propanamide Glucuronide (AM5 Glucuronide) [periplasm] + H+ [periplasm] => N-(4-Hydroxyphenyl)Propanamide Glucuronide (AM5 Glucuronide) [cytosol] + H+ [cytosol] | several | - | - | -
beta-glucuronidase reaction product export N-(4-Hydroxyphenyl)Propanamide (AM5), periplasmatic | N-(4-Hydroxyphenyl)Propanamide (AM5) [cytosol] => N-(4-Hydroxyphenyl)Propanamide (AM5) [periplasm] | several | - | - | -
N-(4-Hydroxyphenyl)Propanamide (AM5) diffusion extracellular to periplasm | N-(4-Hydroxyphenyl)Propanamide (AM5) [extracellular space] <=> N-(4-Hydroxyphenyl)Propanamide (AM5) [periplasm] | several | - | - | -
Desmethylnoralfentanil Glucuronide (AM6 Glucuronide) diffusion extracellular to periplasm | Desmethylnoralfentanil Glucuronide (AM6 Glucuronide) [extracellular space] <=> Desmethylnoralfentanil Glucuronide (AM6 Glucuronide) [periplasm] | several | - | - | -
Glucuronate transport in via proton symport Desmethylnoralfentanil Glucuronide (AM6 Glucuronide), periplasmatic | Desmethylnoralfentanil Glucuronide (AM6 Glucuronide) [periplasm] + H+ [periplasm] => Desmethylnoralfentanil Glucuronide (AM6 Glucuronide) [cytosol] + H+ [cytosol] | several | - | - | -
beta-glucuronidase reaction product export Desmethylnoralfentanil (AM6), periplasmatic | Desmethylnoralfentanil (AM6) [cytosol] => Desmethylnoralfentanil (AM6) [periplasm] | several | - | - | -
Desmethylnoralfentanil (AM6) diffusion extracellular to periplasm | Desmethylnoralfentanil (AM6) [extracellular space] <=> Desmethylnoralfentanil (AM6) [periplasm] | several | - | - | -
Carboxylamiodarone Glucuronide (M19) diffusion extracellular to periplasm | Carboxylamiodarone Glucuronide (M19) [extracellular space] <=> Carboxylamiodarone Glucuronide (M19) [periplasm] | several | - | - | -
Glucuronate transport in via proton symport Carboxylamiodarone Glucuronide (M19), periplasmatic | Carboxylamiodarone Glucuronide (M19) [periplasm] + H+ [periplasm] => Carboxylamiodarone Glucuronide (M19) [cytosol] + H+ [cytosol] | several | - | - | -
beta-glucuronidase reaction product export Carboxylamiodarone (M12), periplasmatic | Carboxylamiodarone (M12) [cytosol] => Carboxylamiodarone (M12) [periplasm] | several | - | - | -
Carboxylamiodarone (M12) diffusion extracellular to periplasm | Carboxylamiodarone (M12) [extracellular space] <=> Carboxylamiodarone (M12) [periplasm] | several | - | - | -
Amiodarone Glucuronide (M16) diffusion extracellular to periplasm | Amiodarone Glucuronide (M16) [extracellular space] <=> Amiodarone Glucuronide (M16) [periplasm] | several | - | - | -
Glucuronate transport in via proton symport Amiodarone Glucuronide (M16), periplasmatic | Amiodarone Glucuronide (M16) [periplasm] + H+ [periplasm] => Amiodarone Glucuronide (M16) [cytosol] + H+ [cytosol] | several | - | - | -
beta-glucuronidase reaction product export Amiodarone, periplasmatic | Amiodarone [cytosol] => Amiodarone [periplasm] | several | - | - | -
Amiodarone diffusion extracellular to periplasm | Amiodarone [extracellular space] <=> Amiodarone [periplasm] | several | - | - | -
Amantadine M6 Glucuronide diffusion extracellular to periplasm | Amantadine M6 Glucuronide [extracellular space] <=> Amantadine M6 Glucuronide [periplasm] | several | - | - | -
Glucuronate transport in via proton symport Amantadine M6 Glucuronide, periplasmatic | Amantadine M6 Glucuronide [periplasm] + H+ [periplasm] => Amantadine M6 Glucuronide [cytosol] + H+ [cytosol] | several | - | - | -
beta-glucuronidase reaction product export Oxidation Product Of M3 M6, periplasmatic | Oxidation Product Of M3 M6 [cytosol] => Oxidation Product Of M3 M6 [periplasm] | several | - | - | -
Oxidation Product Of M3 M6 diffusion extracellular to periplasm | Oxidation Product Of M3 M6 [extracellular space] <=> Oxidation Product Of M3 M6 [periplasm] | several | - | - | -
4-Aminobenzoylglycine Glucuronide diffusion extracellular to periplasm | 4-Aminobenzoylglycine Glucuronide [extracellular space] <=> 4-Aminobenzoylglycine Glucuronide [periplasm] | several | - | - | -
Glucuronate transport in via proton symport 4-Aminobenzoylglycine Glucuronide, periplasmatic | 4-Aminobenzoylglycine Glucuronide [periplasm] + H+ [periplasm] => 4-Aminobenzoylglycine Glucuronide [cytosol] + H+ [cytosol] | several | - | - | -
beta-glucuronidase reaction product export 4-Aminobenzoylglycine, periplasmatic | 4-Aminobenzoylglycine [cytosol] => 4-Aminobenzoylglycine [periplasm] | several | - | - | -
4-Aminobenzoylglycine diffusion extracellular to periplasm | 4-Aminobenzoylglycine [extracellular space] <=> 4-Aminobenzoylglycine [periplasm] | several | - | - | -
7-Amino Nitrozepam diffusion extracellular to periplasm | 7-Amino Nitrozepam [extracellular space] <=> 7-Amino Nitrozepam [periplasm] | several | - | - | -
L-arabinose diffusion extracellular to periplasm | L-arabinose [extracellular space] <=> L-arabinose [periplasm] | several | - | - | -
L-arabinose transport via ABC system, periplasmatic | L-arabinose [periplasm] + ATP [cytosol] + H2O [cytosol] => ADP [cytosol] + L-arabinose [cytosol] + H+ [cytosol] + phosphate [cytosol] | several | 3.6.3.17 | - | -
Arbutin diffusion extracellular to periplasm | Arbutin [extracellular space] <=> Arbutin [periplasm] | several | - | - | -
arbutin transport via PEP:Pyr PTS, periplasmatic | Arbutin [periplasm] + Phosphoenolpyruvate [cytosol] => Arbutin 6-phosphate [cytosol] + Pyruvate [cytosol] | several | - | - | -
L-arginine diffusion extracellular to periplasm | L-arginine [extracellular space] <=> L-arginine [periplasm] | several | - | - | -
Y+Lat2 Utilized Transport, periplasmatic | L-arginine [periplasm] + Ornithine [cytosol] <=> L-arginine [cytosol] + Ornithine [periplasm] | several | - | - | -
ornithine transport via ABC system, periplasmatic | ATP [cytosol] + H2O [cytosol] + Ornithine [periplasm] => ADP [cytosol] + H+ [cytosol] + Ornithine [cytosol] + phosphate [cytosol] | several | 3.6.3.21 | - | -
putrescine/ornithine antiporter, periplasmatic | Ornithine [cytosol] + Putrescine [periplasm] <=> Ornithine [periplasm] + Putrescine [cytosol] | several | - | - | -
Ornithine diffusion extracellular to periplasm | Ornithine [extracellular space] <=> Ornithine [periplasm] | several | - | - | -
putrescine excretion (cytosol to extracellular), periplasmatic | Putrescine [cytosol] => Putrescine [periplasm] | several | - | - | -
Putrescine-ABC transport, periplasmatic | ATP [cytosol] + H2O [cytosol] + Putrescine [periplasm] => ADP [cytosol] + H+ [cytosol] + phosphate [cytosol] + Putrescine [cytosol] | several | 3.6.3.31 | - | -
putrescine transport in via proton symport, periplasmatic | H+ [periplasm] + Putrescine [periplasm] => H+ [cytosol] + Putrescine [cytosol] | several | - | - | -
Putrescine diffusion extracellular to periplasm | Putrescine [extracellular space] <=> Putrescine [periplasm] | several | - | - | -
L-asparagine diffusion extracellular to periplasm | L-asparagine [extracellular space] <=> L-asparagine [periplasm] | several | - | - | -
L-asparagine reversible transport via proton symport, periplasmatic | L-asparagine [periplasm] + H+ [periplasm] <=> L-asparagine [cytosol] + H+ [cytosol] | several | - | - | -
arsenite diffusion extracellular to periplasm | arsenite [extracellular space] <=> arsenite [periplasm] | several | - | - | -
arsenite transport via diffusion, periplasmatic | arsenite [periplasm] <=> arsenite [cytosol] | several | - | - | -
arsenate diffusion extracellular to periplasm | arsenate [extracellular space] <=> arsenate [periplasm] | several | - | - | -
Arsenate transport via permease, periplasmatic | arsenate [periplasm] <=> arsenate [cytosol] | several | - | - | -
L-aspartate diffusion extracellular to periplasm | L-aspartate [extracellular space] <=> L-aspartate [periplasm] | several | - | - | -
L-aspartate transport via ABC system, periplasmatic | L-aspartate [periplasm] + ATP [cytosol] + H2O [cytosol] => ADP [cytosol] + L-aspartate [cytosol] + H+ [cytosol] + phosphate [cytosol] | several | 3.6.3.21 | - | -
Aspartate transport via proton symport (2 H) irreversible, periplasmatic | L-aspartate [periplasm] + 2 H+ [periplasm] => L-aspartate [cytosol] + 2 H+ [cytosol] | several | - | - | -
L-asparate transport via proton symport (3 H), periplasmatic | L-aspartate [periplasm] + 3 H+ [periplasm] => L-aspartate [cytosol] + 3 H+ [cytosol] | several | - | - | -
beta-glucuronidase reaction product export atorvastatin-acid, periplasmatic | atorvastatin-acid [cytosol] => atorvastatin-acid [periplasm] | several | - | - | -
atorvastatin-acid diffusion extracellular to periplasm | atorvastatin-acid [extracellular space] <=> atorvastatin-acid [periplasm] | several | - | - | -
atorvastatin-acyl-glucuronide / G2 diffusion extracellular to periplasm | atorvastatin-acyl-glucuronide / G2 [extracellular space] <=> atorvastatin-acyl-glucuronide / G2 [periplasm] | several | - | - | -
Glucuronate transport in via proton symport atorvastatin-acyl-glucuronide / G2, periplasmatic | atorvastatin-acyl-glucuronide / G2 [periplasm] + H+ [periplasm] => atorvastatin-acyl-glucuronide / G2 [cytosol] + H+ [cytosol] | several | - | - | -
atorvastatin-ether-glucuronide -G1 diffusion extracellular to periplasm | atorvastatin-ether-glucuronide -G1 [extracellular space] <=> atorvastatin-ether-glucuronide -G1 [periplasm] | several | - | - | -
Glucuronate transport in via proton symport atorvastatin-ether-glucuronide -G1, periplasmatic | atorvastatin-ether-glucuronide -G1 [periplasm] + H+ [periplasm] => atorvastatin-ether-glucuronide -G1 [cytosol] + H+ [cytosol] | several | - | - | -
atorvastatin-lactone-ether-glucuronide / G3 diffusion extracellular to periplasm | atorvastatin-lactone-ether-glucuronide / G3 [extracellular space] <=> atorvastatin-lactone-ether-glucuronide / G3 [periplasm] | several | - | - | -
Glucuronate transport in via proton symport atorvastatin-lactone-ether-glucuronide / G3, periplasmatic | atorvastatin-lactone-ether-glucuronide / G3 [periplasm] + H+ [periplasm] => atorvastatin-lactone-ether-glucuronide / G3 [cytosol] + H+ [cytosol] | several | - | - | -
beta-glucuronidase reaction product export atorvastatin-lactone, periplasmatic | atorvastatin-lactone [cytosol] => atorvastatin-lactone [periplasm] | several | - | - | -
atorvastatin-lactone diffusion extracellular to periplasm | atorvastatin-lactone [extracellular space] <=> atorvastatin-lactone [periplasm] | several | - | - | -
Bis-(P-Hydroxy-Phenyl)-Pyridyl-2-Methane Glucuronide diffusion extracellular to periplasm | Bis-(P-Hydroxy-Phenyl)-Pyridyl-2-Methane Glucuronide [extracellular space] <=> Bis-(P-Hydroxy-Phenyl)-Pyridyl-2-Methane Glucuronide [periplasm] | several | - | - | -
Glucuronate transport in via proton symport Bis-(P-Hydroxy-Phenyl)-Pyridyl-2-Methane Glucuronide, periplasmatic | Bis-(P-Hydroxy-Phenyl)-Pyridyl-2-Methane Glucuronide [periplasm] + H+ [periplasm] => Bis-(P-Hydroxy-Phenyl)-Pyridyl-2-Methane Glucuronide [cytosol] + H+ [cytosol] | several | - | - | -
beta-glucuronidase reaction product export (Bis-(P-Hydroxyphenyl)-Pyridyl-2-Methane, periplasmatic | (Bis-(P-Hydroxyphenyl)-Pyridyl-2-Methane [cytosol] => (Bis-(P-Hydroxyphenyl)-Pyridyl-2-Methane [periplasm] | several | - | - | -
(Bis-(P-Hydroxyphenyl)-Pyridyl-2-Methane diffusion extracellular to periplasm | (Bis-(P-Hydroxyphenyl)-Pyridyl-2-Methane [extracellular space] <=> (Bis-(P-Hydroxyphenyl)-Pyridyl-2-Methane [periplasm] | several | - | - | -
beta-glucuronidase reaction product export BILR 355, periplasmatic | BILR 355 [cytosol] => BILR 355 [periplasm] | several | - | - | -
BILR 355 diffusion extracellular to periplasm | BILR 355 [extracellular space] <=> BILR 355 [periplasm] | several | - | - | -
BILR M10 diffusion extracellular to periplasm | BILR M10 [extracellular space] <=> BILR M10 [periplasm] | several | - | - | -
Glucuronate transport in via proton symport BILR M10, periplasmatic | BILR M10 [periplasm] + H+ [periplasm] => BILR M10 [cytosol] + H+ [cytosol] | several | - | - | -
BILR M12 diffusion extracellular to periplasm | BILR M12 [extracellular space] <=> BILR M12 [periplasm] | several | - | - | -
Glucuronate transport in via proton symport BILR M12, periplasmatic | BILR M12 [periplasm] + H+ [periplasm] => BILR M12 [cytosol] + H+ [cytosol] | several | - | - | -
beta-glucuronidase reaction product export BILR M14, periplasmatic | BILR M14 [cytosol] => BILR M14 [periplasm] | several | - | - | -
BILR M14 diffusion extracellular to periplasm | BILR M14 [extracellular space] <=> BILR M14 [periplasm] | several | - | - | -
BILR M15 diffusion extracellular to periplasm | BILR M15 [extracellular space] <=> BILR M15 [periplasm] | several | - | - | -
Glucuronate transport in via proton symport BILR M15, periplasmatic | BILR M15 [periplasm] + H+ [periplasm] => BILR M15 [cytosol] + H+ [cytosol] | several | - | - | -
BILR M16 diffusion extracellular to periplasm | BILR M16 [extracellular space] <=> BILR M16 [periplasm] | several | - | - | -
Glucuronate transport in via proton symport BILR M16, periplasmatic | BILR M16 [periplasm] + H+ [periplasm] => BILR M16 [cytosol] + H+ [cytosol] | several | - | - | -
beta-glucuronidase reaction product export BILR M7, periplasmatic | BILR M7 [cytosol] => BILR M7 [periplasm] | several | - | - | -
BILR M7 diffusion extracellular to periplasm | BILR M7 [extracellular space] <=> BILR M7 [periplasm] | several | - | - | -
Bosentan Glucuronide diffusion extracellular to periplasm | Bosentan Glucuronide [extracellular space] <=> Bosentan Glucuronide [periplasm] | several | - | - | -
Glucuronate transport in via proton symport Bosentan Glucuronide, periplasmatic | Bosentan Glucuronide [periplasm] + H+ [periplasm] => Bosentan Glucuronide [cytosol] + H+ [cytosol] | several | - | - | -
beta-glucuronidase reaction product export Bosentan, periplasmatic | Bosentan [cytosol] => Bosentan [periplasm] | several | - | - | -
Bosentan diffusion extracellular to periplasm | Bosentan [extracellular space] <=> Bosentan [periplasm] | several | - | - | -
Biotin diffusion extracellular to periplasm | Biotin [extracellular space] <=> Biotin [periplasm] | several | - | - | -
Biotin uptake via permease (reversible), periplasmatic | Biotin [periplasm] <=> Biotin [cytosol] | several | - | - | -
butanesulfonate diffusion extracellular to periplasm | butanesulfonate [extracellular space] <=> butanesulfonate [periplasm] | several | - | - | -
butanesulfonate transport via ABC system, periplasmatic | ATP [cytosol] + butanesulfonate [periplasm] + H2O [cytosol] => ADP [cytosol] + butanesulfonate [cytosol] + H+ [cytosol] + phosphate [cytosol] | several | - | - | -
Benzamide transport via proton symport, periplasm | Benzamide [periplasm] + H+ [periplasm] <=> Benzamide [cytosol] + H+ [cytosol] | several | - | - | -
Benzoic Acid Glucuronide diffusion extracellular to periplasm | Benzoic Acid Glucuronide [extracellular space] <=> Benzoic Acid Glucuronide [periplasm] | several | - | - | -
Glucuronate transport in via proton symport Benzoic Acid Glucuronide, periplasmatic | Benzoic Acid Glucuronide [periplasm] + H+ [periplasm] => Benzoic Acid Glucuronide [cytosol] + H+ [cytosol] | several | - | - | -
beta-glucuronidase reaction product export Benzoate, periplasmatic | benzoate [cytosol] => benzoate [periplasm] | several | - | - | -
benzoate diffusion extracellular to periplasm | benzoate [extracellular space] <=> benzoate [periplasm] | several | - | - | -
chenodeoxycholate diffusion extracellular to periplasm | chenodeoxycholate [extracellular space] <=> chenodeoxycholate [periplasm] | several | - | - | -
Bile acid transport, chenodeoxycholate, periplasmatic | chenodeoxycholate [periplasm] + H+ [periplasm] <=> chenodeoxycholate [cytosol] + H+ [cytosol] | several | - | - | -
calcium(2+) diffusion extracellular to periplasm | calcium(2+) [extracellular space] <=> calcium(2+) [periplasm] | several | 3.6.3.8 | - | -
Calcium transport via proton antiport, irreversible, periplasmatic | calcium(2+) [periplasm] + H+ [cytosol] => calcium(2+) [cytosol] + H+ [periplasm] | several | - | - | -
S-carboxy ibuprofen glucuronide diffusion extracellular to periplasm | S-carboxy ibuprofen glucuronide [extracellular space] <=> S-carboxy ibuprofen glucuronide [periplasm] | several | - | - | -
Glucuronate transport in via proton symport (in),S-carboxy ibuprofen glucuronide, periplasmatic | S-carboxy ibuprofen glucuronide [periplasm] + H+ [periplasm] => S-carboxy ibuprofen glucuronide [cytosol] + H+ [cytosol] | several | - | - | -
beta-glucuronidase reaction product export,S-carboxy ibuprofen, periplasmatic | S-carboxy ibuprofen [cytosol] => S-carboxy ibuprofen [periplasm] | several | - | - | -
S-carboxy ibuprofen diffusion extracellular to periplasm | S-carboxy ibuprofen [extracellular space] <=> S-carboxy ibuprofen [periplasm] | several | - | - | -
Cob(I)alamin diffusion extracellular to periplasm | Cob(I)alamin [extracellular space] <=> Cob(I)alamin [periplasm] | several | - | - | -
Cob(1)alamin transport via ABC system, periplasmatic | ATP [cytosol] + Cob(I)alamin [periplasm] + H2O [cytosol] => ADP [cytosol] + Cob(I)alamin [cytosol] + H+ [cytosol] + phosphate [cytosol] | several | 3.6.3.33 | - | -
Cobalamin secretion, periplasmatic | Cob(I)alamin [cytosol] => Cob(I)alamin [periplasm] | several | - | - | -
Cob(II)alamin diffusion extracellular to periplasm | Cob(II)alamin [extracellular space] <=> Cob(II)alamin [periplasm] | several | - | - | -
Cob(II)alamin transport via ABC system, periplasmatic | ATP [cytosol] + Cob(II)alamin [periplasm] + H2O [cytosol] => ADP [cytosol] + Cob(II)alamin [cytosol] + H+ [cytosol] + phosphate [cytosol] | several | - | - | -
Carbamazepine Glucuronide diffusion extracellular to periplasm | Carbamazepine Glucuronide [extracellular space] <=> Carbamazepine Glucuronide [periplasm] | several | - | - | -
Glucuronate transport in via proton symport Carbamazepine Glucuronide, periplasmatic | Carbamazepine Glucuronide [periplasm] + H+ [periplasm] => Carbamazepine Glucuronide [cytosol] + H+ [cytosol] | several | - | - | -
beta-glucuronidase reaction product export Carbamazepine, periplasmatic | Carbamazepine [cytosol] => Carbamazepine [periplasm] | several | - | - | -
Carbamazepine diffusion extracellular to periplasm | Carbamazepine [extracellular space] <=> Carbamazepine [periplasm] | several | - | - | -
cadmium transport out via ABC system, periplasmatic | ATP [cytosol] + Cadmium [cytosol] + H2O [cytosol] => ADP [cytosol] + Cadmium [periplasm] + H+ [cytosol] + phosphate [cytosol] | several | - | - | -
Cadmium diffusion extracellular to periplasm | Cadmium [extracellular space] <=> Cadmium [periplasm] | several | - | - | -
CD6168 Glucuronide diffusion extracellular to periplasm | CD6168 Glucuronide [extracellular space] <=> CD6168 Glucuronide [periplasm] | several | - | - | -
Glucuronate transport in via proton symport CD6168 Glucuronide, periplasmatic | CD6168 Glucuronide [periplasm] + H+ [periplasm] => CD6168 Glucuronide [cytosol] + H+ [cytosol] | several | - | - | -
beta-glucuronidase reaction product export CD6168, periplasmatic | CD6168 [cytosol] => CD6168 [periplasm] | several | - | - | -
CD6168 diffusion extracellular to periplasm | CD6168 [extracellular space] <=> CD6168 [periplasm] | several | - | - | -
cellobiose diffusion extracellular to periplasm | cellobiose [extracellular space] <=> cellobiose [periplasm] | several | - | - | -
cellobiose transport via PEPPyr PTS, periplasmatic | cellobiose [periplasm] + Phosphoenolpyruvate [cytosol] => 6-Phospho-beta-D-glucosyl-(1,4)-D-glucose [cytosol] + Pyruvate [cytosol] | several | - | - | -
L-cysteinylglycine diffusion extracellular to periplasm | L-cysteinylglycine [extracellular space] <=> L-cysteinylglycine [periplasm] | several | - | - | -
L-cysteinylglycine transport via ABC system, periplasmatic | ATP [cytosol] + L-cysteinylglycine [periplasm] + H2O [cytosol] => ADP [cytosol] + L-cysteinylglycine [cytosol] + H+ [cytosol] + phosphate [cytosol] | several | - | - | -
Chloramphenicol 3-Glucuronide diffusion extracellular to periplasm | Chloramphenicol 3-Glucuronide [extracellular space] <=> Chloramphenicol 3-Glucuronide [periplasm] | several | - | - | -
Glucuronate transport in via proton symport Chloramphenicol 3-Glucuronide, periplasmatic | Chloramphenicol 3-Glucuronide [periplasm] + H+ [periplasm] => Chloramphenicol 3-Glucuronide [cytosol] + H+ [cytosol] | several | - | - | -
beta-glucuronidase reaction product export Chloramphenicol, periplasmatic | Chloramphenicol [cytosol] => Chloramphenicol [periplasm] | several | - | - | -
Chloramphenicol diffusion extracellular to periplasm | Chloramphenicol [extracellular space] <=> Chloramphenicol [periplasm] | several | - | - | -
Cholate diffusion extracellular to periplasm | Cholate [extracellular space] <=> Cholate [periplasm] | several | - | - | -
Bile acid transport, cholate, periplasmatic | Cholate [periplasm] + H+ [periplasm] <=> Cholate [cytosol] + H+ [cytosol] | several | - | - | -
Choline diffusion extracellular to periplasm | Choline [extracellular space] <=> Choline [periplasm] | several | - | - | -
choline transport via proton symport, reversible, periplasmatic | Choline [periplasm] + H+ [periplasm] <=> Choline [cytosol] + H+ [cytosol] | several | - | - | -
Citrate diffusion extracellular to periplasm | Citrate [extracellular space] <=> Citrate [periplasm] | several | - | - | -
Citrate transport via succinate antiport, periplasmatic | Citrate [periplasm] + Succinate [cytosol] <=> Citrate [cytosol] + Succinate [periplasm] | several | - | - | -
succinate transport via proton symport (2 H), periplasmatic | 2 H+ [periplasm] + Succinate [periplasm] => 2 H+ [cytosol] + Succinate [cytosol] | several | - | - | -
Succinate transport via diffusion, periplasmatic | Succinate [cytosol] <=> Succinate [periplasm] | several | - | - | -
Succintate transport via proton symport (3 H), periplasmatic | 3 H+ [periplasm] + Succinate [periplasm] => 3 H+ [cytosol] + Succinate [cytosol] | several | - | - | -
Succinate diffusion extracellular to periplasm | Succinate [extracellular space] <=> Succinate [periplasm] | several | - | - | -
iron (III) dicitrate transport via ABC system, periplasmatic | ATP [cytosol] + 2 Citrate [periplasm] + Fe3+ [periplasm] + H2O [cytosol] => ADP [cytosol] + 2 Citrate [cytosol] + Fe3+ [cytosol] + H+ [cytosol] + phosphate [cytosol] | several | - | - | -
Carboxycelecoxib Glucuronide diffusion extracellular to periplasm | Carboxycelecoxib Glucuronide [extracellular space] <=> Carboxycelecoxib Glucuronide [periplasm] | several | - | - | -
Glucuronate transport in via proton symport Carboxycelecoxib Glucuronide, periplasmatic | Carboxycelecoxib Glucuronide [periplasm] + H+ [periplasm] => Carboxycelecoxib Glucuronide [cytosol] + H+ [cytosol] | several | - | - | -
beta-glucuronidase reaction product export Carboxycelecoxib, periplasmatic | Carboxycelecoxib [cytosol] => Carboxycelecoxib [periplasm] | several | - | - | -
Carboxycelecoxib diffusion extracellular to periplasm | Carboxycelecoxib [extracellular space] <=> Carboxycelecoxib [periplasm] | several | - | - | -
Celecoxib Glucuronide diffusion extracellular to periplasm | Celecoxib Glucuronide [extracellular space] <=> Celecoxib Glucuronide [periplasm] | several | - | - | -
Glucuronate transport in via proton symport Celecoxib Glucuronide, periplasmatic | Celecoxib Glucuronide [periplasm] + H+ [periplasm] => Celecoxib Glucuronide [cytosol] + H+ [cytosol] | several | - | - | -
beta-glucuronidase reaction product export Celecoxib, periplasmatic | Celecoxib [cytosol] => Celecoxib [periplasm] | several | - | - | -
Celecoxib diffusion extracellular to periplasm | Celecoxib [extracellular space] <=> Celecoxib [periplasm] | several | - | - | -
beta-glucuronidase reaction product export Clopidogrel Carboxylic Acid, periplasmatic | Clopidogrel Carboxylic Acid [cytosol] => Clopidogrel Carboxylic Acid [periplasm] | several | - | - | -
Clopidogrel Carboxylic Acid diffusion extracellular to periplasm | Clopidogrel Carboxylic Acid [extracellular space] <=> Clopidogrel Carboxylic Acid [periplasm] | several | - | - | -
Clopidogrel Acyl-Beta-D-Glucuronide diffusion extracellular to periplasm | Clopidogrel Acyl-Beta-D-Glucuronide [extracellular space] <=> Clopidogrel Acyl-Beta-D-Glucuronide [periplasm] | several | - | - | -
Glucuronate transport in via proton symport Clopidogrel Acyl-Beta-D-Glucuronide, periplasmatic | Clopidogrel Acyl-Beta-D-Glucuronide [periplasm] + H+ [periplasm] => Clopidogrel Acyl-Beta-D-Glucuronide [cytosol] + H+ [cytosol] | several | - | - | -
Chloride diffusion extracellular to periplasm | Chloride [extracellular space] <=> Chloride [periplasm] | several | - | - | -
Major Facilitator(MFS) TCDB:2.A.1.14.6, periplasmatic | Chloride [periplasm] <=> Chloride [cytosol] | several | - | - | -
carbon dioxide diffusion extracellular to periplasm | CO2 [extracellular space] <=> CO2 [periplasm] | several | - | - | -
CO2 Transporter via Diffusion, periplasmatic | CO2 [periplasm] <=> CO2 [cytosol] | several | - | - | -
Co2+ diffusion extracellular to periplasm | Co2+ [extracellular space] <=> Co2+ [periplasm] | several | - | - | -
cobalt transport in/out via permease (no H+), periplasmatic | Co2+ [cytosol] <=> Co2+ [periplasm] | several | - | - | -
L-Carnitine diffusion extracellular to periplasm | L-Carnitine [extracellular space] <=> L-Carnitine [periplasm] | several | - | - | -
Carnitine/butyrobetaine antiporter, periplasmatic | L-Carnitine [periplasm] + gamma-butyrobetaine [cytosol] <=> L-Carnitine [cytosol] + gamma-butyrobetaine [periplasm] | several | - | - | -
gamma-butyrobetaine diffusion extracellular to periplasm | gamma-butyrobetaine [extracellular space] <=> gamma-butyrobetaine [periplasm] | several | - | - | -
beta-glucuronidase reaction product export cerivastatin-M1, periplasmatic | cerivastatin-M1 [cytosol] => cerivastatin-M1 [periplasm] | several | - | - | -
cerivastatin-M1 diffusion extracellular to periplasm | cerivastatin-M1 [extracellular space] <=> cerivastatin-M1 [periplasm] | several | - | - | -
beta-glucuronidase reaction product export cerivastatin-M23, periplasmatic | cerivastatin-M23 [cytosol] => cerivastatin-M23 [periplasm] | several | - | - | -
cerivastatin-M23 diffusion extracellular to periplasm | cerivastatin-M23 [extracellular space] <=> cerivastatin-M23 [periplasm] | several | - | - | -
cytosine diffusion extracellular to periplasm | cytosine [extracellular space] <=> cytosine [periplasm] | several | - | - | -

Subsystem: Transport, periplasmatic